One subsystem of SRR9220700.asm1 (Gibbons-Lab/2021_microbiome_course_data), a genome-scale metabolic model of an organism or community that the file does not name: 3 reactions and 2 genes.
The model file names no subsystems; reactions are grouped by the subsystem or pathway that their identifiers have in BiGG, VMH, KEGG or MetaCyc, so a group may be only a fragment of its pathway.

- 5,6-Dihydrothymine + H2O → 3-Ureidoisobutyrate + H+ in the cytosol. Dihydropyrimidinase (dihydrothymine) (EC 3.5.2.2), encoded by k141_80_17.
- 5,6-dihydrouracil + NADP+ ⇌ H+ + NADPH + Uracil in the cytosol. Dihydrouracil dehydrogenase (NADP) (EC 1.3.1.2), encoded by k141_56_64.
- 5,6-Dihydrothymine + NADP+ ⇌ H+ + NADPH + Thymine in the cytosol. Dihydrothymin dehydrogenase (NADP) (EC 1.3.1.2), encoded by k141_56_64.

Subsystem: Pyrimidine catabolism